One subsystem of AGORA2 Streptococcus mutans ST1, a genome-scale metabolic model of Streptococcus mutans ST1, version 2.01: 6 reactions and 3 genes.

1. 4-(cytidine 5-diphospho)-2-C-methyl-D-erythritol kinase, EC 2.7.1.148
   4-(cytidine 5-diphospho)-2-C-methyl-D-erythritol + ATP -> 2-phospho-4-(cytidine 5-diphospho)-2-C-methyl-D-erythritol + ADP + H+  (cytosol)
   Genes: SMU83_RS01690

2. Hexaprenyl-pyrophosphate-synthase, EC 2.5.1.83
   Farnesyl diphosphate + 3 Isopentenyl diphosphate -> all-trans-Hexaprenyl diphosphate + 3 Diphosphate  (cytosol)

3. trans-hexaprenyltranstransferase, EC 2.5.1.30
   all-trans-Hexaprenyl diphosphate + Isopentenyl diphosphate -> all-trans-Heptaprenyl diphosphate + Diphosphate  (cytosol)

4. all-trans-Heptaprenyltransferase, EC 2.5.1.90
   all-trans-Heptaprenyl diphosphate + Isopentenyl diphosphate -> all-trans-Octaprenyl diphosphate + Diphosphate  (cytosol)

5. dimethylallyl-diphosphate:leachianone-G 2-dimethylallyltransferase
   Dimethylallyl diphosphate + Leachianone G <-> Diphosphate + Sophoraflavanone G  (cytosol)
   Genes: SMU83_RS08455

6. S-prenyl-L-cysteine:oxygen oxidoreductase
   H2O + O2 + Prenyl-L-cysteine -> L-cysteine + Hydrogen peroxide + Prenal  (cytosol)
   Genes: WP_002296788.1

Subsystem: Terpenoid backbone biosynthesis